One subsystem of AGORA2 Escherichia coli H489, a genome-scale metabolic model of Escherichia coli H489, version 2.01: 16 reactions and 20 genes.

1. ATP phosphoribosyltransferase, EC 2.4.2.17
   ATP + 5-Phospho-alpha-D-ribose 1-diphosphate → Diphosphate + 1-(5-Phosphoribosyl)-ATP  (cytosol)
   Genes: 656404.3.1815_1.peg

2. phosphoribosyl-ATP pyrophosphatase, EC 3.6.1.31
   Water + 1-(5-Phosphoribosyl)-ATP → proton + Diphosphate + 1-(5-Phosphoribosyl)-AMP  (cytosol)
   Genes: 656404.3.1822_5_4.peg

3. phosphoribosyl-AMP cyclohydrolase, EC 3.5.4.19
   Water + 1-(5-Phosphoribosyl)-AMP → 1-(5-Phosphoribosyl)-5-[(5-phosphoribosylamino)methylideneamino]imidazole-4-carboxamide  (cytosol)
   Genes: 656404.3.1822_5_4.peg

4. 1-(5-phosphoribosyl)-5-[(5-phosphoribosylamino)methylideneamino)imidazole-4-carboxamide isomerase, EC 5.3.1.16
   1-(5-Phosphoribosyl)-5-[(5-phosphoribosylamino)methylideneamino]imidazole-4-carboxamide ⇌ 5-[(5-phospho-1-deoxyribulos-1-ylamino)methylideneamino]-1-(5-phosphoribosyl)imidazole-4-carboxamide  (cytosol)
   Genes: 656404.3.1820_6.peg

5. Imidazole-glycerol-3-phosphate synthase, EC 2.4.2.-
   L-glutamine + 5-[(5-phospho-1-deoxyribulos-1-ylamino)methylideneamino]-1-(5-phosphoribosyl)imidazole-4-carboxamide → 5-Amino-1-(5-Phospho-D-ribosyl)imidazole-4-carboxamide + D-erythro-1-(Imidazol-4-yl)glycerol 3-phosphate + L-glutamate + proton  (cytosol)
   Genes: 656404.3.1819_7.peg

6. imidazoleglycerol-phosphate dehydratase, EC 4.2.1.19
   D-erythro-1-(Imidazol-4-yl)glycerol 3-phosphate → Water + 3-(Imidazol-4-yl)-2-oxopropyl phosphate  (cytosol)
   Genes: 656404.3.1818_11_8.peg

7. Histidinol-phosphate aminotransferase (EC 2.6.1.9)
   2-Oxoglutarate + L-Histidinol phosphate ⇌ L-glutamate + 3-(Imidazol-4-yl)-2-oxopropyl phosphate  (cytosol)
   Genes: 656404.3.1817_9.peg

8. formimidoylglutamase, EC 3.5.3.8
   N-Formimidoyl-L-glutamate + Water + proton → Formamide + L-glutamate  (cytosol)
   Genes: ERGG_RS00410

9. histidinol-phosphatase, EC 3.1.3.15
   Water + L-Histidinol phosphate → L-Histidinol + hydrogenphosphate  (cytosol)
   Genes: 656404.3.1818_11_8.peg

10. histidinol dehydrogenase, EC 1.1.1.23
   Water + L-Histidinol + 2 Nicotinamide adenine dinucleotide → 3 proton + L-histidine + 2 Nicotinamide adenine dinucleotide - reduced  (cytosol)
   Genes: 656404.3.1816_15.peg

11. Histidine Decarboxylase, EC 4.1.1.22, 4.1.1.28
   proton + L-histidine → Carbon dioxide + Histamine  (cytosol)
   Genes: WP_001005579.1 or ERGG_RS02560

12. L-histidinol:NAD+ oxidoreductase
   L-Histidinol + Nicotinamide adenine dinucleotide ⇌ proton + L-Histidinal + Nicotinamide adenine dinucleotide - reduced  (cytosol)
   Genes: (WP_000009580.1 or ERGG_RS14080) or (ERGG_RS14080 or WP_000009580.1)

13. L-histidinal:NAD+ oxidoreductase
   Water + L-Histidinal + Nicotinamide adenine dinucleotide → 2 proton + L-histidine + Nicotinamide adenine dinucleotide - reduced  (cytosol)
   Genes: (ERGG_RS14080 or WP_000009580.1) or (WP_000009580.1 or ERGG_RS14080)

14. Imidazole Acetaldeyde Dehydrogenase, EC 1.2.1.3
   Water + imidazole-4-acetaldehyde + Nicotinamide adenine dinucleotide → 2 proton + imidazol-4-ylacetate + Nicotinamide adenine dinucleotide - reduced  (cytosol)
   Genes: WP_071777032.1 or WP_001300944.1 or WP_001075690.1 or WP_000153502.1 or WP_000138606.1 or WP_000115936.1

15. iad[c] amidohydrolase, EC 3.5.1.4
   Water + Indole-3-acetamide → indole-3-acetate + Ammonium  (cytosol)
   Genes: ERGG_RS22495

16. N-Formyl-L-aspartate amidohydrolase
   Water + N-Formyl-L-aspartate ⇌ L-aspartate + Formate  (cytosol)
   Genes: ERGG_RS15330

Subsystem: Histidine metabolism